L-valine Biosynthesis in an organism or community that the file does not name
Subsystem of Core_model_1_0_0_alpha (Subasree514/Flux_Simulations), a genome-scale metabolic model of an organism or community that the file does not name. It holds 5 reactions.

1. ACETOLACTSYN-RXN:Acetolactate synthase (ACETOLACTSYN_RXN_p), EC 2.2.1.6
   H+ + 2 Pyruvate → 2-ACETO-LACTATE + CARBON-DIOXIDE  (plastid)

2. ACETOLACTREDUCTOISOM-RXN:Ketol-acid reductoisomerase (ACETOLACTREDUCTOISOM_RXN_p), EC 1.1.1.86
   2-ACETO-LACTATE + H+ + NADPH → NADP + DIOH_ISOVALERATE  (plastid)

3. DIHYDROXYISOVALDEHYDRAT-RXN:Dihydroxy-acid dehydratase (DIHYDROXYISOVALDEHYDRAT_RXN_p), EC 4.2.1.9
   DIOH_ISOVALERATE → 2-KETO-ISOVALERATE + H2O  (plastid)

4. BRANCHED-CHAINAMINOTRANSFERVAL-RXN:Branched-chain amino acid aminotransferase (BRANCHED_CHAINAMINOTRANSFERVAL_RXN_p), EC 2.6.1.42
   L-Valine + 2-KETOGLUTARATE ⇌ 2-KETO-ISOVALERATE + L-Glutamate  (plastid)

5. BRANCHED-CHAINAMINOTRANSFERVAL-RXN:Branched-chain amino acid aminotransferase (BRANCHED_CHAINAMINOTRANSFERVAL_RXN_m), EC 2.6.1.42
   L-Valine + 2-KETOGLUTARATE ⇌ 2-KETO-ISOVALERATE + L-Glutamate  (mitochondrion)